Methane metabolism in Bacillus amyloliquefaciens Y2
Subsystem of Path2Models BMID000000142839, a genome-scale metabolic model of Bacillus amyloliquefaciens Y2. It holds 25 reactions and 39 genes.
The model assigns no subsystems; reactions are grouped by the KEGG pathway of their KEGG reaction, so a group may be only a fragment of its pathway. Arrows are two-way because the pipeline did not curate directions.

- D-fructofuranose 1,6-bisphosphate(4-) ⇌ D-glyceraldehyde 3-phosphate + glycerone phosphate in the intracellular. D-fructose-1,6-bisphosphate D-glyceraldehyde-3-phosphate-lyase (glycerone-phosphate-forming) (EC 4.1.2.13), encoded by MUS_4087.
- H(+) + D-fructofuranose 1,6-bisphosphate(4-) + ADP ⇌ ATP + beta-D-fructofuranose 6-phosphate(2-) in the intracellular. ATP:D-fructose-6-phosphate 1-phosphotransferase (EC 2.7.1.11), encoded by MUS_3199 or MUS_4084 or MUS_4392.
- H2O + D-fructofuranose 1,6-bisphosphate(4-) ⇌ beta-D-fructofuranose 6-phosphate(2-) + phosphate in the intracellular. D-Fructose-1,6-bisphosphate 1-phosphohydrolase (EC 3.1.3.11), encoded by MUS_4084 or MUS_4392 or MUS_3199.
- beta-D-fructofuranose 6-phosphate(2-) ⇌ D-arabino-hex-3-ulose 6-phosphate(2-) in the intracellular. D-arabino-hex-3-ulose-6-phosphate isomerase (EC 5.3.1.27), encoded by MUS_0324.
- D-ribulose 5-phosphate(2-) + formaldehyde ⇌ D-arabino-hex-3-ulose 6-phosphate(2-) in the intracellular. D-arabino-hex-3-ulose-6-phosphate formaldehyde-lyase (D-ribulose-5-phosphate-forming) (EC 4.1.2.-, 4.1.2.43), encoded by MUS_0325.
- 2-oxoglutarate + O-phospho-L-serine ⇌ 3-phospho-hydroxypyruvate + L-glutamate in the intracellular. 3-Phosphoserine:2-oxoglutarate aminotransferase (EC 2.6.1.52), encoded by MUS_1051.
- H(+) + NADH(2-) + 3-phospho-hydroxypyruvate ⇌ 3-phospho-D-glycerate + NAD(+) in the intracellular. 3-Phospho-D-glycerate:NAD+ 2-oxidoreductase (EC 1.1.1.95), encoded by MUS_2236 or MUS_2558.
- 3-phospho-D-glycerate ⇌ 2-phospho-D-glycerate in the intracellular. 2-Phospho-D-glycerate 2,3-phosphomutase (EC 5.4.2.1, 5.4.2.4), encoded by MUS_3721.
- H2O + phosphoenolpyruvate ⇌ 2-phospho-D-glycerate in the intracellular. 2-phospho-D-glycerate hydro-lyase (phosphoenolpyruvate-forming) (EC 4.2.1.11), encoded by MUS_3720.
- H(+) + NADH(2-) + oxaloacetate ⇌ NAD(+) + (S)-malate in the intracellular. (S)-malate:NAD+ oxidoreductase (EC 1.1.1.299, 1.1.1.37, 1.1.1.38), encoded by MUS_3188.
- formate + NAD(+) ⇌ NADH(2-) + CO(2) in the intracellular. Formate:NAD+ oxidoreductase (EC 1.2.1.2), encoded by MUS_1307 or MUS_2908.
- CO(2) + reduced ferredoxin ⇌ oxidized ferredoxin + H2O + carbon monoxide(1+) in the intracellular. carbon-monoxide,water:ferredoxin oxidoreductase (EC 1.2.7.4), encoded by MUS_4393.
- H(+) + acetyl-CoA(4-) + 5,6,7,8-tetrahydromethanopterin(3-) ⇌ CoA + 5-methyl-5,6,7,8-tetrahydromethanopterin + carbon monoxide(1+) in the intracellular. carbon monoxide dehydrogenase/acetyl-CoA synthase (CODH/ACS) (EC 1.2.7.4, 1.2.99.2, 2.1.1.245, 2.3.1.-, 2.3.1.169), encoded by MUS_4393.
- H(+) + CO(2) + reduced ferredoxin + acetyl-CoA(4-) ⇌ CoA + oxidized ferredoxin + pyruvate in the intracellular. pyruvate:ferredoxin 2-oxidoreductase (CoA-acetylating) (EC 1.2.7.-, 1.2.7.1), encoded by MUS_0835 or MUS_0836 or MUS_0837 or MUS_0838 or MUS_1553 or MUS_1554 or MUS_1555 or MUS_1556 or MUS_2696.
- H2O + pyruvate + ATP ⇌ 2 H(+) + AMP + phosphoenolpyruvate + phosphate in the intracellular. ATP:pyruvate,water phosphotransferase (EC 2.7.9.2), encoded by MUS_0855 or MUS_2077 or MUS_3851 or MUS_3198.
- H(+) + oxaloacetate + phosphate ⇌ CO(2) + H2O + phosphoenolpyruvate in the intracellular. phosphate:oxaloacetate carboxy-lyase (adding phosphate;phosphoenolpyruvate-forming) (EC 4.1.1.31), encoded by MUS_3342.
- formate + NADP(+) ⇌ CO(2) + NADPH in the intracellular. formate:NADP+ oxidoreductase (EC 1.2.1.2, 1.2.1.43), encoded by MUS_1307 or MUS_2908.
- H(+) + NADH(2-) + S-formylglutathionate(1-) ⇌ S-(hydroxymethyl)glutathione(1-) + NAD(+) in the intracellular. S-(hydroxymethyl)glutathione dehydrogenase (EC 1.-.-.-, 1.1.1.284), encoded by MUS_0317 or MUS_0554.
- H(+) + NADH(2-) + formaldehyde ⇌ methanol + NAD(+) in the intracellular. methanol:NAD+ oxidoreductase (EC 1.1.1.244), encoded by MUS_0911 or MUS_4269 or MUS_4302.
- hydrogen peroxide + formaldehyde ⇌ methanol + dioxygen in the intracellular. Methanol:oxygen oxidereductase (EC 1.1.3.13), encoded by MUS_0911 or MUS_4269 or MUS_4302.
- 2 H(+) + 2 ferrocytochrome c + formaldehyde ⇌ methanol + 2 ferricytochrome c in the intracellular. methanol:ferricytochrome-c oxidoreductase (EC 1.1.2.7), encoded by MUS_0911 or MUS_4269 or MUS_4302.
- CoA + acetyl phosphate(2-) ⇌ acetyl-CoA(4-) + phosphate in the intracellular. acetyl-CoA:phosphate acetyltransferase (EC 2.3.1.8), encoded by MUS_4144.
- diphosphate(3-) + AMP + acetyl-CoA(4-) ⇌ CoA + acetate + ATP in the intracellular. Acetate:CoA ligase (AMP-forming) (EC 6.2.1.1), encoded by MUS_3226 or MUS_3261.
- acetyl phosphate(2-) + ADP ⇌ acetate + ATP in the intracellular. ATP:acetate phosphotransferase (EC 2.7.2.1, 2.7.2.15), encoded by MUS_3217.
- (6R)-5,10-methylenetetrahydrofolate + H2O + glycine ⇌ L-serine + (6S)-5,6,7,8-tetrahydrofolate in the intracellular. 5,10-Methylenetetrahydrofolate:glycine hydroxymethyltransferase (EC 2.1.2.1), encoded by MUS_2754.

Genes: MUS_4087, MUS_3720, MUS_3721, MUS_3199, MUS_4084, MUS_4392, MUS_3226, MUS_3261, MUS_3188, MUS_0325, MUS_0324, MUS_2236, MUS_2558, MUS_1051, MUS_4144, MUS_3217, MUS_0855, MUS_2077, MUS_3851, MUS_3198, MUS_1307, MUS_2908, MUS_4393, MUS_0317, MUS_0554, MUS_0911, MUS_4269, MUS_4302, MUS_2754, MUS_0835, MUS_0836, MUS_0837, MUS_0838, MUS_1553, MUS_1554, MUS_1555, MUS_1556, MUS_2696, MUS_3342